AGORA2 Bacteroides xylanolyticus DSM 3808: Purine synthesis
Organism: Bacteroides xylanolyticus DSM 3808
11 reactions and 9 genes.

- N6-(1,2-Dicarboxyethyl)-AMP <=> AMP + Fumarate in the cytosol. adenylsuccinate lyase (EC 4.3.2.2), encoded by BXY41_RS22050.
- (S)-2-[5-Amino-1-(5-phospho-D-ribosyl)imidazole-4-carboxamido]succinate <=> 5-Amino-1-(5-Phospho-D-ribosyl)imidazole-4-carboxamide + Fumarate in the cytosol. adenylosuccinate lyase (EC 4.3.2.2), encoded by BXY41_RS22050.
- 10-Formyltetrahydrofolate + 5-Amino-1-(5-Phospho-D-ribosyl)imidazole-4-carboxamide <=> 5-Formamido-1-(5-phospho-D-ribosyl)imidazole-4-carboxamide + 5,6,7,8-Tetrahydrofolate in the cytosol. Phosphoribosylaminoimidazolecarboxamide Formyltransferase (EC 2.1.2.3), encoded by BXY41_RS14495 and BXY41_RS14495.
- H2O + IMP <=> 5-Formamido-1-(5-phospho-D-ribosyl)imidazole-4-carboxamide in the cytosol. IMP Cyclohydrolase (EC 2.1.2.3, 3.5.4.10), encoded by BXY41_RS14495 and BXY41_RS14495.
- L-glutamine + H2O + 5-Phospho-alpha-D-ribose 1-diphosphate => L-glutamate + Diphosphate + 5-Phospho-beta-D-ribosylamine in the cytosol. Glutamine Phosphoribosyldiphosphate Amidotransferase (EC 2.4.2.14), encoded by BXY41_RS22045.
- ATP + Glycine + 5-Phospho-beta-D-ribosylamine => ADP + N1-(5-Phospho-D-ribosyl)glycinamide + H+ + phosphate in the cytosol. phosphoribosylglycinamide synthetase (EC 6.3.4.13), encoded by BXY41_RS05735.
- 10-Formyltetrahydrofolate + N1-(5-Phospho-D-ribosyl)glycinamide => N2-Formyl-N1-(5-phospho-D-ribosyl)glycinamide + H+ + 5,6,7,8-Tetrahydrofolate in the cytosol. phosphoribosylglycinamide formyltransferase, irreversible (EC 2.1.2.2), encoded by BXY41_RS05730.
- ATP + N2-Formyl-N1-(5-phospho-D-ribosyl)glycinamide + L-glutamine + H2O => ADP + 2-(Formamido)-N1-(5-phospho-D-ribosyl)acetamidine + L-glutamate + H+ + phosphate in the cytosol. Phosphoribosylformylglycinamidine Synthase (EC 6.3.5.3), encoded by BXY41_RS10645 and unknown gene and BXY41_RS10645.
- ATP + 2-(Formamido)-N1-(5-phospho-D-ribosyl)acetamidine => ADP + 5-amino-1-(5-phospho-D-ribosyl)imidazole + 2 H+ + phosphate in the cytosol. phosphoribosylaminoimidazole synthase (EC 6.3.3.1), encoded by BXY41_RS05725.
- 5-amino-1-(5-phospho-D-ribosyl)imidazole + ATP + Bicarbonate => 5-amino-1-(5-phospho-D-ribosyl)imidazole-4-carboxylate + ADP + H+ + phosphate in the cytosol. Phosphoribosylaminoimidazole carboxylase (EC 4.1.1.21), encoded by BXY41_RS05720 and unknown gene.
- 5-amino-1-(5-phospho-D-ribosyl)imidazole-4-carboxylate + L-aspartate + ATP => (S)-2-[5-Amino-1-(5-phospho-D-ribosyl)imidazole-4-carboxamido]succinate + ADP + H+ + phosphate in the cytosol. phosphoribosylaminoimidazolesuccinocarboxamide synthase (EC 6.3.2.6), encoded by BXY41_RS22040.